RPMI_8226 (SysBioChalmers/EnzymeConstrained_humanModels): Cholesterol biosynthesis 1 (Bloch pathway)
Organism: Homo sapiens
27 reactions and 18 genes.

reaction | equation | compartment | EC | gene rule | PMID
HMR_1440 | 2 H+ + HMG-CoA + 2 NADPH => (R)-mevalonate + CoA + 2 NADP+ | cytosol | 1.1.1.34 | HMGCR | 10698924, 11108725, 12454262, 3745272, 3883347
HMR_1445 | (R)-mevalonate + ATP => (R)-5-phosphomevalonate + ADP + H+ | cytosol | 2.7.1.36 | MVK | 1377680, 14730012, 11108725, 11111075, 12121718, 17180682, 7904598
HMR_1448 | (R)-5-diphosphomevalonate + ADP <=> (R)-5-phosphomevalonate + ATP | cytosol | 2.7.4.2 | PMVK | 16519518, 14729858, 10191291, 11108725, 12121718, 17180682, 8663599
HMR_1454 | isopentenyl-pPP => dimethylallyl-PP | cytosol | 5.3.3.2 | IDI1 | 8806705, 11108725, 12121718, 17180682
Farnesyl-Diphosphate:Farnesyl-Diphosphate Farnesyltransferase | PPi + presqualene-PP <=> 2 farnesyl-PP | cytosol | 2.5.1.21 | FDFT1 | 10896663, 11108725, 1527001, 17180682, 7864626, 8509416
Presqualene-Diphosphate Diphosphate-Lyase (Reducing, Squalene-Forming) | H+ + NADPH + presqualene-PP => NADP+ + PPi + squalene | cytosol | 2.5.1.21 | FDFT1 | 10896663, 10449533, 1527001, 7864626, 8509416
HMR_1470 | H+ + NADPH + O2 + squalene => H2O + NADP+ + squalene 2,3-oxide | cytosol | 1.14.13.132 | SQLE | 10666321, 10484604, 11108725, 7946524, 8993542
HMR_1473 | squalene 2,3-oxide => lanosterol | cytosol | 5.4.99.7 | LSS | 8593458, 5918048, 10484604, 11108725, 7639730, 7946524, 8993542
Sterol 14Alpha-Demethylase | H+ + lanosterol + NADPH + O2 => 4,4-dimethyl-14alpha-hydroxymethyl-5alpha-cholesta-8,24-dien-3beta-ol + H2O + NADP+ | cytosol | 1.14.13.70 | CYP51A1 | -
Sterol 14Alpha-Demethylase | 4,4-dimethyl-14alpha-hydroxymethyl-5alpha-cholesta-8,24-dien-3beta-ol + H+ + NADPH + O2 => 4,4-dimethyl-14alpha-formyl-5alpha-cholesta-8,24-dien-3beta-ol + 2 H2O + NADP+ | cytosol | 1.14.13.70 | CYP51A1 | -
Sterol 14Alpha-Demethylase | 4,4-dimethyl-14alpha-formyl-5alpha-cholesta-8,24-dien-3beta-ol + NADPH + O2 => 4,4-dimethyl-5alpha-cholesta-8,14,24-trien-3beta-ol + formate + H2O + NADP+ | cytosol | 1.14.13.70 | CYP51A1 | 11111101
HMR_1484 | 4,4-dimethyl-5alpha-cholesta-8,14,24-trien-3beta-ol + H+ + NADPH => 14-demethyllanosterol + NADP+ | cytosol | 1.3.1.70 | LBR or TM7SF2 | 16784888, 11969204, 7946524
Methylsterol Monooxygenase | 14-demethyllanosterol + H+ + NADPH + O2 => 4alpha-hydroxymethyl-4beta-methyl-5alpha-cholesta-8,24-dien-3beta-ol + H2O + NADP+ | cytosol | 1.14.13.72 | MSMO1 | -
Methylsterol Monooxygenase | 4alpha-hydroxymethyl-4beta-methyl-5alpha-cholesta-8,24-dien-3beta-ol + H+ + NADPH + O2 => 4alpha-formyl-4beta-methyl-5alpha-cholesta-8,24-dien-3beta-ol + 2 H2O + NADP+ | cytosol | 1.14.13.72 | MSMO1 | -
Methylsterol Monooxygenase | 4alpha-formyl-4beta-methyl-5alpha-cholesta-8,24-dien-3beta-ol + H+ + NADPH + O2 => 4alpha-carboxy-4beta-methyl-5alpha-cholesta-8,24-dien-3beta-ol + H2O + NADP+ | cytosol | 1.14.13.72 | MSMO1 | -
3Beta-Hydroxysteroid-4Alpha-Carboxylate 3-Dehydrogenase (Decarboxylating) | 4alpha-carboxy-4beta-methyl-5alpha-cholesta-8,24-dien-3beta-ol + NADP+ => 3-keto-4-methylzymosterol + CO2 + H+ + NADPH | cytosol | 1.1.1.170 | NSDHL or MAGEA2 | 10369263, 11969204, 12837764, 14506130, 7946524
3Beta-Hydroxysteroid 3-Dehydrogenase | 3-keto-4-methylzymosterol + 3 H+ + NADP+ <=> 4alpha-methylzymosterol + NADPH | cytosol | 1.1.1.270 | HSD17B7 | 11969204, 10544267, 12732193, 12829805
Methylsterol Monooxygenase | 4alpha-methylzymosterol + H+ + NADPH + O2 => 4alpha-hydroxymethyl-5alpha-cholesta-8,24-dien-3beta-ol + H2O + NADP+ | cytosol | 1.14.13.72 | MSMO1 | -
Methylsterol Monooxygenase | 4alpha-hydroxymethyl-5alpha-cholesta-8,24-dien-3beta-ol + H+ + NADPH + O2 => 4alpha-formyl-5alpha-cholesta-8,24-dien-3beta-ol + 2 H2O + NADP+ | cytosol | 1.14.13.72 | MSMO1 | -
Methylsterol Monooxygenase | 4alpha-formyl-5alpha-cholesta-8,24-dien-3beta-ol + H+ + NADPH + O2 => 4alpha-carboxy-5alpha-cholesta-8,24-dien-3beta-ol + H2O + NADP+ | cytosol | 1.14.13.72 | MSMO1 | -
3Beta-Hydroxysteroid-4Alpha-Carboxylate 3-Dehydrogenase (Decarboxylating) | 4alpha-carboxy-5alpha-cholesta-8,24-dien-3beta-ol + NADP+ => 5alpha-cholesta-8,24-dien-3-one + CO2 + H+ + NADPH | cytosol | 1.1.1.170 | NSDHL | 14506130
3Beta-Hydroxysteroid 3-Dehydrogenase | 5alpha-cholesta-8,24-dien-3-one + H+ + NADPH => NADP+ + zymosterol | cytosol | 1.1.1.270 | HSD17B7 | 11969204
HMR_1512 | zymosterol => 5alpha-cholesta-7,24-dien-3beta-ol | cytosol | 5.3.3.5 | EBP | 10391218, 10391219, 12133002, 2422166, 7946524
HMR 1516 | 5alpha-cholesta-7,24-dien-3beta-ol + H+ + NADPH + O2 => 7-dehydrodesmosterol + 2 H2O + NADP+ | cytosol | 1.14.21.6 | SC5D | 12189593, 12812989, 11969204
HMR_1519 | 7-dehydrodesmosterol + H+ + NADPH => desmosterol + NADP+ | cytosol | 1.3.1.21 | DHCR7 | 9465114, 15670717, 11111101
HMR_1526 | desmosterol + H+ + NADPH => cholesterol + NADP+ | cytosol | 1.3.1.72 | DHCR24 | 11519011, 15670717, 7946524, 9465114
HMR_1496 | 4alpha-carboxy-4beta-methyl-5alpha-cholesta-8,24-dien-3beta-ol + NAD+ => 3-keto-4-methylzymosterol + CO2 + H+ + NADH | cytosol | 1.1.1.170 | NSDHL | 14506130, 10369263, 11969204, 12837764, 7946524

Genes: HMGCR, MVK, PMVK, IDI1, FDFT1, SQLE, LSS, CYP51A1, LBR, TM7SF2, MSMO1, NSDHL, MAGEA2, HSD17B7, EBP, SC5D, DHCR7, DHCR24